# Metabolic pathways - Thermophilibacter immobilis (part 4 of 4)
KEGG pathway tio01100
Organism: Thermophilibacter immobilis (Prokaryotes > Bacteria > Actinomycetota > Thermophilibacter)
The steps and any description are KEGG's general ones. This genome's genes are matched to them by orthology.
Only part of this genome's gene assignments is listed here.

## Further reactions
alpha-D-Ribose 1-phosphate <=> D-Ribose 5-phosphate (R01057, EC 5.4.2.2, 5.4.2.7). Catalysed by phosphoglucomutase: INP52_02135; phosphopentomutase: INP52_09095.
UMP <=> UTP. UTP + H2O <=> UMP + Diphosphate (R00662, EC 3.6.1.-). Catalysed by nucleoside triphosphate pyrophosphatase: maf.
UMP <=> Uracil. UMP + Diphosphate <=> Uracil + 5-Phospho-alpha-D-ribose 1-diphosphate (R00966, EC 2.4.2.9). Catalysed by uracil phosphoribosyltransferase: upp (INP52_00620); pyrimidine operon attenuation protein / uracil phosphoribosyltransferase: pyrR (INP52_04455).
Thiamin diphosphate <=> Thiamin monophosphate. Thiamin diphosphate + H2O <=> Thiamin monophosphate + Orthophosphate (R00615, EC 3.6.1.-). Catalysed by ribosome biogenesis GTPase / thiamine phosphate phosphatase: rsgA.
Thiamin diphosphate <=> Thiamin triphosphate. Thiamin diphosphate + ADP <=> Thiamin triphosphate + AMP (R11319, EC 2.7.4.3). Catalysed by adenylate kinase: INP52_08650.
UDP-N-acetylmuramoyl-L-alanyl-gamma-D-glutamyl-meso-2,6-diaminopimelate <=> UDP-N-acetylmuramoyl-L-alanyl-D-glutamyl-6-carboxy-L-lysyl-D-alanyl-D-alanine. ATP + UDP-N-acetylmuramoyl-L-alanyl-gamma-D-glutamyl-meso-2,6-diaminopimelate + D-Alanyl-D-alanine <=> ADP + Orthophosphate + UDP-N-acetylmuramoyl-L-alanyl-D-glutamyl-6-carboxy-L-lysyl-D-alanyl-D-alanine (R04617, EC 6.3.2.10). Catalysed by UDP-N-acetylmuramoyl-tripeptide--D-alanyl-D-alanine ligase: INP52_06540.
UDP-N-acetylmuramoyl-L-alanyl-D-glutamyl-6-carboxy-L-lysyl-D-alanyl-D-alanine <=> Undecaprenyl-diphospho-N-acetylmuramoyl-L-alanyl-D-glutamyl-meso-2,6-diaminopimeloyl-D-alanyl-D-alanine. UDP-N-acetylmuramoyl-L-alanyl-D-glutamyl-6-carboxy-L-lysyl-D-alanyl-D-alanine + di-trans,poly-cis-Undecaprenyl phosphate <=> UMP + Undecaprenyl-diphospho-N-acetylmuramoyl-L-alanyl-D-glutamyl-meso-2,6-diaminopimeloyl-D-alanyl-D-alanine (R05630, EC 2.7.8.13). Catalysed by phospho-N-acetylmuramoyl-pentapeptide-transferase: INP52_06535.
Undecaprenyl-diphospho-N-acetylmuramoyl-L-alanyl-D-glutamyl-meso-2,6-diaminopimeloyl-D-alanyl-D-alanine <=> Undecaprenyl-diphospho-N-acetylmuramoyl-(N-acetylglucosamine)-L-alanyl-D-glutamyl-meso-2,6-diaminopimeloyl-D-alanyl-D-alanine. Undecaprenyl-diphospho-N-acetylmuramoyl-L-alanyl-D-glutamyl-meso-2,6-diaminopimeloyl-D-alanyl-D-alanine + UDP-N-acetyl-alpha-D-glucosamine <=> Undecaprenyl-diphospho-N-acetylmuramoyl-(N-acetylglucosamine)-L-alanyl-D-glutamyl-meso-2,6-diaminopimeloyl-D-alanyl-D-alanine + UDP (R05032, EC 2.4.1.227). Catalysed by UDP-N-acetylglucosamine--N-acetylmuramyl-(pentapeptide) pyrophosphoryl-undecaprenol N-acetylglucosamine transferase: INP52_06520.
alpha,alpha'-Trehalose 6-phosphate <=> D-Glucose. H2O + alpha,alpha'-Trehalose 6-phosphate <=> D-Glucose + D-Glucose 6-phosphate (R00837, EC 3.2.1.122, 3.2.1.93). Catalysed by trehalose-6-phosphate hydrolase: INP52_05900; maltose-6'-phosphate glucosidase: INP52_05035.
Cellobiose <=> D-Glucose. Cellobiose + H2O <=> 2 D-Glucose (R00306, EC 3.2.1.21). Catalysed by beta-glucosidase: INP52_00295, INP52_01630, INP52_01640, INP52_02850.
Cellodextrin <=> Cellobiose. Cellodextrin + (n-2) H2O <=> (n-2) D-Glucose + Cellobiose (R02887, EC 3.2.1.21). Catalysed by beta-glucosidase: INP52_00295, INP52_01630, INP52_01640, INP52_02850.
beta-D-Glucoside <=> D-Glucose. beta-D-Glucoside + H2O <=> D-Glucose + ROH (R03527, EC 3.2.1.21). Catalysed by beta-glucosidase: INP52_00295, INP52_01630, INP52_01640, INP52_02850.
L-Arabinose <=> L-Ribulose (R01761, EC 5.3.1.4). Catalysed by L-arabinose isomerase: araA (INP52_01195).
O-Succinyl-L-homoserine <=> 2-Oxobutanoate. O-Succinyl-L-homoserine + H2O <=> 2-Oxobutanoate + Succinate + Ammonia (R00999, EC 2.5.1.48). Catalysed by cystathionine gamma-synthase: INP52_05810.
O-Succinyl-L-homoserine <=> L-Homocysteine. O-Succinyl-L-homoserine + Hydrogen sulfide <=> L-Homocysteine + Succinate (R01288, EC 2.5.1.48). Catalysed by cystathionine gamma-synthase: INP52_05810.
Nicotinate D-ribonucleotide <=> Nicotinate. Nicotinate D-ribonucleotide + Diphosphate + ADP + Orthophosphate <=> Nicotinate + 5-Phospho-alpha-D-ribose 1-diphosphate + ATP + H2O + H+ (R01724, EC 6.3.4.21). Catalysed by nicotinate phosphoribosyltransferase: INP52_06060.
Nicotinate D-ribonucleotide <=> Deamino-NAD+. Deamino-NAD+ + H2O <=> AMP + Nicotinate D-ribonucleotide (R03004, EC 3.6.1.22). Catalysed by NAD+ diphosphatase: nudC (INP52_02780).
Nicotinate D-ribonucleoside <=> Nicotinate. Nicotinate D-ribonucleoside + Orthophosphate <=> Nicotinate + alpha-D-Ribose 1-phosphate + H+ (R02295, EC 2.4.2.1). Catalysed by purine-nucleoside phosphorylase: INP52_02500; purine-nucleoside phosphorylase: deoD.
NAD+ <=> NADP+. ATP + NAD+ <=> ADP + NADP+ (R00104, EC 2.7.1.23). Catalysed by NAD+ kinase: INP52_06580.
NAD+ <=> Nicotinamide. NAD+ + Histone N6-acetyl-L-lysine + H2O <=> Nicotinamide + Histone-L-lysine + O-Acetyl-ADP-ribose + H+ (R10633, EC 2.3.1.286). Catalysed by NAD-dependent protein deacetylase/lipoamidase: INP52_00565.
NAD+ <=> Nicotinamide. NAD+ + Protein N6-acetyl-L-lysine + H2O <=> Nicotinamide + Protein lysine + O-Acetyl-ADP-ribose + H+ (R10634, EC 2.3.1.286). Catalysed by NAD-dependent protein deacetylase/lipoamidase: INP52_00565.
dGDP <=> dGTP. dGTP + Pyruvate <=> dGDP + Phosphoenolpyruvate (R01858, EC 2.7.1.40). Catalysed by pyruvate kinase: pyk.
dGDP <=> dGMP. ATP + dGMP <=> ADP + dGDP (R02090, EC 2.7.4.8). Catalysed by guanylate kinase: gmk.
L-Alanine <=> D-Alanine (R00401, EC 5.1.1.1). Catalysed by alanine racemase: alr (INP52_01455).
L-Citrulline <=> L-Arginine. L-Arginine + H2O <=> L-Citrulline + Ammonia (R00552, EC 3.5.3.6). Catalysed by arginine deiminase: INP52_05555, INP52_08380.
Pyridoxamine phosphate <=> Pyridoxamine. ATP + Pyridoxamine <=> ADP + Pyridoxamine phosphate (R02493, EC 2.7.1.35). Catalysed by pyridoxine kinase: INP52_00165.
O-Phospho-L-serine <=> L-Cysteine. O-Phospho-L-serine + Hydrogen sulfide <=> L-Cysteine + Orthophosphate (R07274, EC 2.5.1.47). Catalysed by cysteine synthase: cysK.
Thymine <=> Thymidine. Thymidine + Orthophosphate <=> Thymine + 2-Deoxy-D-ribose 1-phosphate (R01570, EC 2.4.2.2). Catalysed by pyrimidine-nucleoside phosphorylase: INP52_09060.
dTTP <=> dTMP. dTTP + H2O <=> dTMP + Diphosphate (R11323, EC 3.6.1.-). Catalysed by nucleoside triphosphate pyrophosphatase: maf.
Thymidine <=> dTMP. dTMP + H2O <=> Thymidine + Orthophosphate (R01569, EC 3.1.3.89). Catalysed by 5'-deoxynucleotidase: yfbR.
Biotin <=> Biotinyl-5'-AMP. ATP + Biotin <=> Diphosphate + Biotinyl-5'-AMP (R01074, EC 6.3.4.15). Catalysed by BirA family transcriptional regulator, biotin operon repressor / biotin---[acetyl-CoA-carboxylase] ligase: INP52_00575, INP52_08840.
Biotinyl-5'-AMP <=> Holo-[carboxylase]. Biotinyl-5'-AMP + Apo-[carboxylase] <=> AMP + Holo-[carboxylase] (R05145, EC 6.3.4.15). Catalysed by BirA family transcriptional regulator, biotin operon repressor / biotin---[acetyl-CoA-carboxylase] ligase: INP52_00575, INP52_08840.
Tetrahydrobiopterin <=> 7,8-Dihydrobiopterin. Tetrahydrobiopterin + NADP+ <=> 7,8-Dihydrobiopterin + NADPH + H+ (R11765, EC 1.5.1.3). Catalysed by dihydrofolate reductase: INP52_05765.
Naringenin <=> Naringenin 7-O-beta-D-glucoside. Naringenin 7-O-beta-D-glucoside + H2O <=> Naringenin + beta-D-Glucose (R13081, EC 3.2.1.21). Catalysed by beta-glucosidase: INP52_00295, INP52_01630, INP52_01640, INP52_02850.
(S)-4-Hydroxymandelonitrile <=> Dhurrin. Dhurrin + H2O <=> (S)-4-Hydroxymandelonitrile + beta-D-Glucose (R10035, EC 3.2.1.21). Catalysed by beta-glucosidase: INP52_00295, INP52_01630, INP52_01640, INP52_02850.
Reduced FMN <=> FMN. Reduced FMN + NADP+ <=> FMN + NADPH + H+ (R05706, EC 1.5.1.39). Catalysed by FMN reductase [NAD(P)H]: INP52_06185.
Trimethylamine <=> Betaine. Acetyl phosphate + Trimethylamine + Thioredoxin disulfide + H2O <=> Betaine + Orthophosphate + Thioredoxin (R07228, EC 1.21.4.4). Catalysed by glycine/sarcosine/betaine reductase complex component A: INP52_07370; glycine/sarcosine/betaine reductase complex component C subunit alpha: INP52_07360; betaine reductase complex component B subunit alpha: INP52_07390.
Molybdoenzyme molybdenum cofactor <=> Guanylyl molybdenum cofactor. Molybdoenzyme molybdenum cofactor + GTP <=> Guanylyl molybdenum cofactor + Diphosphate (R11581, EC 2.7.7.77). Catalysed by molybdenum cofactor guanylyltransferase: INP52_06610.
Propanoate <=> Propanoyl-CoA. Acetyl-CoA + Propanoate <=> Acetate + Propanoyl-CoA (R00928, EC 2.8.3.1). Catalysed by propionate CoA-transferase: INP52_06785.
Propanoate <=> Propanoyl phosphate. ATP + Propanoate <=> ADP + Propanoyl phosphate (R01353, EC 2.7.2.1). Catalysed by acetate kinase: INP52_05695.
D-Tagatose 6-phosphate <=> D-Tagatose 1,6-bisphosphate. D-Tagatose 6-phosphate + ATP <=> D-Tagatose 1,6-bisphosphate + ADP (R03236, EC 2.7.1.11, 2.7.1.144). Catalysed by tagatose 6-phosphate kinase: INP52_01790; ATP-dependent phosphofructokinase / diphosphate-dependent phosphofructokinase: INP52_07000, INP52_08295.
D-Tagatose 1,6-bisphosphate <=> D-Glyceraldehyde 3-phosphate. D-Tagatose 1,6-bisphosphate <=> Glycerone phosphate + D-Glyceraldehyde 3-phosphate (R01069, EC 4.1.2.40). Catalysed by tagatose 1,6-diphosphate aldolase GatY/KbaY: INP52_01775.
Glycerone <=> Glycerol. Glycerol + NAD+ <=> Glycerone + NADH + H+ (R01034, EC 1.1.1.6). Catalysed by glycerol dehydrogenase: INP52_06975.
3,4-Dihydroxymandelaldehyde <=> 3,4-Dihydroxyphenylethyleneglycol. 3,4-Dihydroxyphenylethyleneglycol + NAD+ <=> 3,4-Dihydroxymandelaldehyde + NADH + H+ (R04880, EC 1.1.1.1). Catalysed by acetaldehyde dehydrogenase / alcohol dehydrogenase: adhE.
3'-Phosphoadenylyl sulfate <=> Adenylyl sulfate. 3'-Phosphoadenylyl sulfate + H2O <=> Adenylyl sulfate + Orthophosphate (R00508, EC 3.1.3.7). Catalysed by bifunctional oligoribonuclease and PAP phosphatase NrnA: INP52_04415.
Galactitol <=> Galactitol 1-phosphate. Galactitol + Protein N(pi)-phospho-L-histidine <=> Galactitol 1-phosphate + Protein histidine (R05570, EC 2.7.1.200). Catalysed by galactitol PTS system EIIA component: INP52_03180, INP52_08170; galactitol PTS system EIIB component: INP52_03155, INP52_03395, INP52_08165.
D-Galactose <=> D-Tagatose (R13545, EC 5.3.1.4). Catalysed by L-arabinose isomerase: araA.
UDP-L-arabinose <=> UDP-L-arabinofuranose (R09009, EC 5.4.99.9). Catalysed by UDP-galactopyranose mutase: glf.
sn-Glycerol 3-phosphate <=> Glycerone phosphate. sn-Glycerol 3-phosphate + NAD+ <=> Glycerone phosphate + NADH + H+ (R00842, EC 1.1.1.94). Catalysed by glycerol-3-phosphate dehydrogenase (NAD(P)+): INP52_05140.
sn-Glycerol 3-phosphate <=> Glycerone phosphate. sn-Glycerol 3-phosphate + NADP+ <=> Glycerone phosphate + NADPH + H+ (R00844, EC 1.1.1.94). Catalysed by glycerol-3-phosphate dehydrogenase (NAD(P)+): INP52_05140.
sn-Glycerol 3-phosphate <=> 1-Acyl-sn-glycerol 3-phosphate. Acyl phosphate + sn-Glycerol 3-phosphate <=> 1-Acyl-sn-glycerol 3-phosphate + Orthophosphate (R12241, EC 2.3.1.275). Catalysed by acyl phosphate:glycerol-3-phosphate acyltransferase: INP52_05145.
N-Acetyl-D-glucosamine 6-phosphate <=> D-Glucosamine 6-phosphate. N-Acetyl-D-glucosamine 6-phosphate + H2O <=> D-Glucosamine 6-phosphate + Acetate (R02059, EC 3.5.1.25). Catalysed by N-acetylglucosamine-6-phosphate deacetylase: nagA (INP52_01830).
N-Acetyl-D-glucosamine 6-phosphate <=> N-Acetyl-D-mannosamine 6-phosphate (R02087, EC 5.1.3.9). Catalysed by N-acylglucosamine-6-phosphate 2-epimerase: INP52_03545.
N-Acetyl-D-glucosamine 6-phosphate <=> N-Acetylmuramic acid 6-phosphate. (R)-Lactate + N-Acetyl-D-glucosamine 6-phosphate <=> N-Acetylmuramic acid 6-phosphate + H2O (R08555, EC 4.2.1.126). Catalysed by N-acetylmuramic acid 6-phosphate etherase: murQ (INP52_00415).
Ethylene glycol <=> Glycolaldehyde. Ethylene glycol + NAD+ <=> Glycolaldehyde + NADH + H+ (R01781, EC 1.1.1.77). Catalysed by lactaldehyde reductase: fucO (INP52_06915).
CDP-diacylglycerol <=> Phosphatidylglycerophosphate. CDP-diacylglycerol + sn-Glycerol 3-phosphate <=> CMP + Phosphatidylglycerophosphate (R01801, EC 2.7.8.5). Catalysed by CDP-diacylglycerol---glycerol-3-phosphate 3-phosphatidyltransferase: pgsA (INP52_04660).
Phosphatidylglycerophosphate <=> Phosphatidylglycerol. Phosphatidylglycerophosphate + H2O <=> Phosphatidylglycerol + Orthophosphate (R02029, EC 3.1.3.27). Catalysed by phosphatidylglycerophosphatase: INP52_06655.
CDP-diacylglycerol + Phosphatidylglycerol <=> Cardiolipin. Phosphatidylglycerol + CDP-diacylglycerol <=> Cardiolipin + CMP (R02030, EC 2.7.8.41). Catalysed by cardiolipin synthase (CMP-forming): INP52_04790.
D-Glucose 6-phosphate <=> D-Glucose. ATP + D-Glucose <=> ADP + D-Glucose 6-phosphate (R00299, EC 2.7.1.2). Catalysed by glucokinase: INP52_01750, INP52_03540.
D-Glucose 6-phosphate <=> D-Fructose 6-phosphate (R00771, EC 5.3.1.9). Catalysed by glucose-6-phosphate isomerase: pgi.
Glutathione disulfide <=> Glutathione. Hydrogen peroxide + 2 Glutathione <=> Glutathione disulfide + 2 H2O (R00274, EC 1.11.1.9). Catalysed by glutathione peroxidase: INP52_02955, INP52_09750.
L-Fuculose 1-phosphate <=> Glycerone phosphate. L-Fuculose 1-phosphate <=> Glycerone phosphate + (S)-Lactaldehyde (R02262, EC 4.1.2.17). Catalysed by L-fuculose-phosphate aldolase: INP52_03170, INP52_08150.
Peptide <=> L-Proline. Peptide + H2O <=> L-Proline + Peptide (R00135, EC 3.4.11.5). Catalysed by proline iminopeptidase: INP52_05095.
(R)-Malate <=> Pyruvate. (R)-Malate + NAD+ <=> Pyruvate + CO2 + NADH + H+ (R00215, EC 1.1.1.83). Catalysed by tartrate dehydrogenase/decarboxylase / D-malate dehydrogenase: INP52_04900.
4-Hydroxy-2-oxoglutarate <=> Glyoxylate. 4-Hydroxy-2-oxoglutarate <=> Pyruvate + Glyoxylate (R00470, EC 4.1.3.42). Catalysed by 2-dehydro-3-deoxyphosphogluconate aldolase / (4S)-4-hydroxy-2-oxoglutarate aldolase: INP52_00785, INP52_09170.
L-Asparagine <=> L-Aspartate. L-Asparagine + H2O <=> L-Aspartate + Ammonia (R00485, EC 3.5.1.1). Catalysed by L-asparaginase: INP52_08215.
ITP <=> IMP. ITP + H2O <=> IMP + Diphosphate (R00720, EC 3.6.1.66). Catalysed by XTP/dITP diphosphohydrolase: rdgB.
Ethanol <=> Acetaldehyde. Ethanol + NAD+ <=> Acetaldehyde + NADH + H+ (R00754, EC 1.1.1.1). Catalysed by acetaldehyde dehydrogenase / alcohol dehydrogenase: adhE.
Maltose 6'-phosphate <=> D-Glucose 6-phosphate. H2O + Maltose 6'-phosphate <=> D-Glucose + D-Glucose 6-phosphate (R00838, EC 3.2.1.122). Catalysed by maltose-6'-phosphate glucosidase: INP52_05035.
D-Sorbitol <=> D-Fructose. D-Sorbitol + NAD+ <=> D-Fructose + NADH + H+ (R00875, EC 1.1.1.14). Catalysed by L-iditol 2-dehydrogenase: INP52_08145.
ADP-ribose <=> D-Ribose 5-phosphate. ADP-ribose + H2O <=> AMP + D-Ribose 5-phosphate (R01054, EC 3.6.1.13, 3.6.1.-). Catalysed by ADP-ribose diphosphatase: INP52_00140.
Butanal <=> Butanoyl-CoA. Butanal + CoA + NAD+ <=> Butanoyl-CoA + NADH + H+ (R01172, EC 1.2.1.10). Catalysed by acetaldehyde dehydrogenase (acetylating): INP52_02365; acetaldehyde dehydrogenase / alcohol dehydrogenase: adhE.
O-Acetyl-L-homoserine <=> L-Homocysteine. O-Acetyl-L-homoserine + Hydrogen sulfide <=> L-Homocysteine + Acetate (R01287, EC 2.5.1.49). Catalysed by O-acetylhomoserine (thiol)-lyase: INP52_02680, INP52_09335.
Deoxycytidine <=> dCMP. dCMP + H2O <=> Deoxycytidine + Orthophosphate (R01664, EC 3.1.3.89). Catalysed by 5'-deoxynucleotidase: yfbR.
Butanoylphosphate <=> Butanoic acid. ATP + Butanoic acid <=> ADP + Butanoylphosphate (R01688, EC 2.7.2.7). Catalysed by butyrate kinase: buk (INP52_07010).
(R)-S-Lactoylglutathione <=> (R)-Lactate. (R)-S-Lactoylglutathione + H2O <=> Glutathione + (R)-Lactate (R01736, EC 3.1.2.6). Catalysed by hydroxyacylglutathione hydrolase: INP52_06140.
O-Acetyl-L-homoserine <=> L-Homoserine. Acetyl-CoA + L-Homoserine <=> CoA + O-Acetyl-L-homoserine (R01776, EC 2.3.1.31). Catalysed by homoserine O-succinyltransferase/O-acetyltransferase: INP52_00375.
O-Acetyl-L-homoserine <=> L-Homocysteine. O-Acetyl-L-homoserine + Thiosulfate + Thioredoxin + H+ <=> L-Homocysteine + Sulfite + Thioredoxin disulfide + Acetate (R02026). Catalysed by cystathionine gamma-synthase: INP52_05810; O-acetylhomoserine (thiol)-lyase: INP52_02680, INP52_09335.
Propane-1,2-diol <=> (S)-Lactaldehyde. Propane-1,2-diol + NAD+ <=> (S)-Lactaldehyde + NADH + H+ (R02257, EC 1.1.1.77). Catalysed by lactaldehyde reductase: fucO.
(S)-Lactaldehyde <=> Methylglyoxal. (S)-Lactaldehyde + NAD+ <=> Methylglyoxal + NADH + H+ (R10715, EC 1.1.1.6). Catalysed by glycerol dehydrogenase: INP52_06975.
Nicotinamide-beta-riboside <=> Nicotinamide. Nicotinamide-beta-riboside + Orthophosphate <=> Nicotinamide + alpha-D-Ribose 1-phosphate (R02294, EC 2.4.2.1). Catalysed by purine-nucleoside phosphorylase: INP52_02500; purine-nucleoside phosphorylase: deoD.
Nicotinamide D-ribonucleotide <=> NAD+. NAD+ + H2O <=> AMP + Nicotinamide D-ribonucleotide (R00103, EC 3.6.1.22). Catalysed by NAD+ diphosphatase: nudC.
Nicotinamide D-ribonucleotide <=> NAD+. ATP + Nicotinamide D-ribonucleotide <=> Diphosphate + NAD+ (R00137, EC 2.7.7.18). Catalysed by nicotinate-nucleotide adenylyltransferase: INP52_05400.
Nicotinamide D-ribonucleotide <=> Nicotinate D-ribonucleotide. Nicotinamide D-ribonucleotide + H2O <=> Nicotinate D-ribonucleotide + Ammonia (R02322, EC 3.5.1.42). Catalysed by nicotinamide-nucleotide amidase: INP52_04665.
Deoxycytidine <=> Deoxyuridine. Deoxycytidine + H2O <=> Deoxyuridine + Ammonia (R02485, EC 3.5.4.5). Catalysed by cytidine deaminase: INP52_09065.
Deoxyuridine <=> dUMP. dUMP + H2O <=> Deoxyuridine + Orthophosphate (R02102, EC 3.1.3.89). Catalysed by 5'-deoxynucleotidase: yfbR.
Deoxyuridine <=> Uracil. Deoxyuridine + Orthophosphate <=> Uracil + 2-Deoxy-D-ribose 1-phosphate (R02484, EC 2.4.2.2, 2.4.2.1). Catalysed by pyrimidine-nucleoside phosphorylase: INP52_09060; purine-nucleoside phosphorylase: INP52_02500; purine-nucleoside phosphorylase: deoD.
(R)-S-Lactoylglutathione <=> Methylglyoxal. (R)-S-Lactoylglutathione <=> Glutathione + Methylglyoxal (R02530, EC 4.4.1.5). Catalysed by lactoylglutathione lyase: INP52_06455, INP52_07875.
Mannitol <=> D-Mannitol 1-phosphate. Protein N(pi)-phospho-L-histidine + Mannitol <=> Protein histidine + D-Mannitol 1-phosphate (R02704, EC 2.7.1.197). Catalysed by mannitol PTS system EIICBA or EIICB component: INP52_01540.
beta-D-Fructose 6-phosphate <=> alpha-D-Glucose 6-phosphate. alpha-D-Glucose 6-phosphate <=> beta-D-Fructose 6-phosphate (R02740, EC 5.3.1.9). Catalysed by glucose-6-phosphate isomerase: pgi.
2-Deoxy-D-ribose 1-phosphate <=> 2-Deoxy-D-ribose 5-phosphate (R02749, EC 5.4.2.7). Catalysed by phosphopentomutase: INP52_09095.
2-Deoxy-D-ribose 5-phosphate <=> D-Glyceraldehyde 3-phosphate. 2-Deoxy-D-ribose 5-phosphate <=> D-Glyceraldehyde 3-phosphate + Acetaldehyde (R01066, EC 4.1.2.4). Catalysed by deoxyribose-phosphate aldolase: deoC (INP52_00865), deoC (INP52_02915), deoC (INP52_06240), deoC (INP52_08560), INP52_09520.
3-Oxoacyl-[acyl-carrier protein] <=> (3R)-3-Hydroxyacyl-[acyl-carrier protein]. (3R)-3-Hydroxyacyl-[acyl-carrier protein] + NADP+ <=> 3-Oxoacyl-[acyl-carrier protein] + NADPH + H+ (R02767, EC 1.1.1.100). Catalysed by 3-oxoacyl-[acyl-carrier protein] reductase: fabG.
(3R)-3-Hydroxyacyl-[acyl-carrier protein] <=> trans-2,3-Dehydroacyl-[acyl-carrier protein]. (3R)-3-Hydroxyacyl-[acyl-carrier protein] <=> trans-2,3-Dehydroacyl-[acyl-carrier protein] + H2O (R10208, EC 4.2.1.59). Catalysed by 3-hydroxyacyl-[acyl-carrier-protein] dehydratase: fabZ.
UDP-N-acetylmuramoyl-L-alanine <=> UDP-N-acetylmuramoyl-L-alanyl-D-glutamate. ATP + UDP-N-acetylmuramoyl-L-alanine + D-Glutamate <=> ADP + Orthophosphate + UDP-N-acetylmuramoyl-L-alanyl-D-glutamate (R02783, EC 6.3.2.9). Catalysed by UDP-N-acetylmuramoylalanine--D-glutamate ligase: murD (INP52_06530).
UDP-N-acetylmuramoyl-L-alanyl-D-glutamate <=> UDP-N-acetylmuramoyl-L-alanyl-gamma-D-glutamyl-L-lysine. ATP + UDP-N-acetylmuramoyl-L-alanyl-D-glutamate + L-Lysine <=> ADP + Orthophosphate + UDP-N-acetylmuramoyl-L-alanyl-gamma-D-glutamyl-L-lysine (R02786, EC 6.3.2.7). Catalysed by UDP-N-acetylmuramoyl-L-alanyl-D-glutamate-L-lysine ligase: INP52_09145.
UDP-N-acetylmuramoyl-L-alanyl-gamma-D-glutamyl-L-lysine <=> UDPMurNAc(oyl-L-Ala-D-gamma-Glu-L-Lys-D-Ala-D-Ala). ATP + UDP-N-acetylmuramoyl-L-alanyl-gamma-D-glutamyl-L-lysine + D-Alanyl-D-alanine <=> ADP + Orthophosphate + UDPMurNAc(oyl-L-Ala-D-gamma-Glu-L-Lys-D-Ala-D-Ala) (R04573, EC 6.3.2.10). Catalysed by UDP-N-acetylmuramoyl-tripeptide--D-alanyl-D-alanine ligase: INP52_06540.
UDPMurNAc(oyl-L-Ala-D-gamma-Glu-L-Lys-D-Ala-D-Ala) <=> MurAc(oyl-L-Ala-D-gamma-Glu-L-Lys-D-Ala-D-Ala)-diphospho-undecaprenol. UDPMurNAc(oyl-L-Ala-D-gamma-Glu-L-Lys-D-Ala-D-Ala) + di-trans,poly-cis-Undecaprenyl phosphate <=> UMP + MurAc(oyl-L-Ala-D-gamma-Glu-L-Lys-D-Ala-D-Ala)-diphospho-undecaprenol (R05629, EC 2.7.8.13). Catalysed by phospho-N-acetylmuramoyl-pentapeptide-transferase: INP52_06535.
MurAc(oyl-L-Ala-D-gamma-Glu-L-Lys-D-Ala-D-Ala)-diphospho-undecaprenol <=> Undecaprenyl-diphospho-N-acetylmuramoyl-(N-acetylglucosamine)-L-alanyl-gamma-D-glutamyl-L-lysyl-D-alanyl-D-alanine. MurAc(oyl-L-Ala-D-gamma-Glu-L-Lys-D-Ala-D-Ala)-diphospho-undecaprenol + UDP-N-acetyl-alpha-D-glucosamine <=> Undecaprenyl-diphospho-N-acetylmuramoyl-(N-acetylglucosamine)-L-alanyl-gamma-D-glutamyl-L-lysyl-D-alanyl-D-alanine + UDP (R05662, EC 2.4.1.227). Catalysed by UDP-N-acetylglucosamine--N-acetylmuramyl-(pentapeptide) pyrophosphoryl-undecaprenol N-acetylglucosamine transferase: INP52_06520.
Undecaprenyl-diphospho-N-acetylmuramoyl-(N-acetylglucosamine)-L-alanyl-gamma-D-glutamyl-L-lysyl-D-alanyl-D-alanine <=> Undecaprenyl-diphospho-N-acetylmuramoyl-(N-acetylglucosamine)-L-alanyl-D-isoglutaminyl-L-lysyl-D-alanyl-D-alanine. ATP + Undecaprenyl-diphospho-N-acetylmuramoyl-(N-acetylglucosamine)-L-alanyl-gamma-D-glutamyl-L-lysyl-D-alanyl-D-alanine + Ammonia <=> ADP + Orthophosphate + Undecaprenyl-diphospho-N-acetylmuramoyl-(N-acetylglucosamine)-L-alanyl-D-isoglutaminyl-L-lysyl-D-alanyl-D-alanine (R05030, EC 6.3.5.13). Catalysed by lipid II isoglutaminyl synthase (glutamine-hydrolysing): INP52_09465.
XTP <=> Xanthosine 5'-phosphate. XTP + H2O <=> Xanthosine 5'-phosphate + Diphosphate (R02720, EC 3.6.1.66). Catalysed by XTP/dITP diphosphohydrolase: rdgB.
Pantetheine <=> Pantetheine 4'-phosphate. ATP + Pantetheine <=> ADP + Pantetheine 4'-phosphate (R02971, EC 2.7.1.33). Catalysed by type III pantothenate kinase: INP52_00580, INP52_01155.
3-Mercaptolactate <=> Mercaptopyruvate. 3-Mercaptolactate + NAD+ <=> Mercaptopyruvate + NADH + H+ (R03104, EC 1.1.1.27). Catalysed by L-lactate dehydrogenase: INP52_00230.
UDP-N-acetylmuramoyl-L-alanine <=> UDP-N-acetylmuramate. ATP + UDP-N-acetylmuramate + L-Alanine <=> ADP + Orthophosphate + UDP-N-acetylmuramoyl-L-alanine (R03193, EC 6.3.2.8). Catalysed by UDP-N-acetylmuramate--alanine ligase: INP52_06515.
O-Acetyl-L-homoserine <=> L-Cystathionine. O-Acetyl-L-homoserine + L-Cysteine <=> L-Cystathionine + Acetate (R03217, EC 2.5.1.48). Catalysed by cystathionine gamma-synthase: INP52_05810.
Pseudouridine <=> Pseudouridine 5'-phosphate. ATP + Pseudouridine <=> ADP + Pseudouridine 5'-phosphate (R03315, EC 2.7.1.83). Catalysed by pseudouridine kinase: INP52_09100.
Carbamate <=> Carbamoyl phosphate. ATP + Carbamate <=> ADP + Carbamoyl phosphate (R01395, EC 2.7.2.2, 6.3.5.5). Catalysed by carbamate kinase: arcC, INP52_08370; carbamoyl-phosphate synthase large subunit: carB; carbamoyl-phosphate synthase small subunit: carA.
D-Allose 6-phosphate <=> D-Allulose 6-phosphate (R09030, EC 5.3.1.6). Catalysed by ribose 5-phosphate isomerase B: rpiB.
L-Selenocysteine <=> L-Alanine + Hydrogen selenide. L-Selenocysteine + Reduced acceptor <=> Hydrogen selenide + L-Alanine + Acceptor (R03599, EC 4.4.1.16). Catalysed by cysteine desulfurase / selenocysteine lyase: sufS (INP52_07645).
Selenophosphoric acid <=> L-Selenocysteinyl-tRNA(Sec). L-Seryl-tRNA(Sec) + Selenophosphoric acid <=> L-Selenocysteinyl-tRNA(Sec) + Orthophosphate (R08219, EC 2.9.1.1). Catalysed by L-seryl-tRNA(Ser) seleniumtransferase: INP52_07345.
Glutaminyl-tRNA <=> L-Glutamyl-tRNA(Gln). Glutaminyl-tRNA + L-Glutamate + Orthophosphate + ADP <=> L-Glutamyl-tRNA(Gln) + L-Glutamine + ATP + H2O (R03905, EC 6.3.5.7). Catalysed by aspartyl-tRNA(Asn)/glutamyl-tRNA(Gln) amidotransferase subunit A: gatA (INP52_07615); aspartyl-tRNA(Asn)/glutamyl-tRNA(Gln) amidotransferase subunit B: gatB (INP52_07610); aspartyl-tRNA(Asn)/glutamyl-tRNA(Gln) amidotransferase subunit C: gatC (INP52_07620).
Phenylpropanoate <=> trans-Cinnamate. Phenylpropanoate + NAD+ <=> trans-Cinnamate + NADH + H+ (R02252, EC 1.3.1.31). Catalysed by 2-enoate reductase: INP52_04800.
L-Selenocysteine <=> L-Selenocystathionine. O-Phosphorylhomoserine + L-Selenocysteine <=> L-Selenocystathionine + Orthophosphate (R04944, EC 2.5.1.48). Catalysed by cystathionine gamma-synthase: INP52_05810.
L-Selenocystathionine <=> Selenohomocysteine. L-Selenocystathionine + H2O <=> Selenohomocysteine + Ammonia + Pyruvate (R04941, EC 4.4.1.13). Catalysed by cysteine-S-conjugate beta-lyase: INP52_01215, INP52_07870.
L-Selenomethionine <=> Selenomethionyl-tRNA(Met). ATP + L-Selenomethionine + tRNA(Met) <=> AMP + Diphosphate + Selenomethionyl-tRNA(Met) (R04773, EC 6.1.1.10). Catalysed by methionyl-tRNA synthetase: metG (INP52_02440), INP52_06195.
L-Selenocysteine <=> L-Selenocystathionine. O-Succinyl-L-homoserine + L-Selenocysteine <=> L-Selenocystathionine + Succinate (R04946, EC 2.5.1.48). Catalysed by cystathionine gamma-synthase: INP52_05810.
trans-3-Chloroallyl aldehyde <=> trans-3-Chloro-2-propene-1-ol. trans-3-Chloro-2-propene-1-ol + NAD+ <=> trans-3-Chloroallyl aldehyde + NADH + H+ (R05233, EC 1.1.1.1). Catalysed by acetaldehyde dehydrogenase / alcohol dehydrogenase: adhE.
cis-3-Chloroallyl aldehyde <=> cis-3-Chloro-2-propene-1-ol. cis-3-Chloro-2-propene-1-ol + NAD+ <=> cis-3-Chloroallyl aldehyde + NADH + H+ (R05234, EC 1.1.1.1). Catalysed by acetaldehyde dehydrogenase / alcohol dehydrogenase: adhE.
L-Allothreonine <=> Glycine. L-Allothreonine <=> Glycine + Acetaldehyde (R06171, EC 4.1.2.48). Catalysed by threonine aldolase: INP52_02535.
(R,R)-Tartaric acid <=> 2-Hydroxy-3-oxosuccinate. (R,R)-Tartaric acid + NAD+ <=> 2-Hydroxy-3-oxosuccinate + NADH + H+ (R06180, EC 1.1.1.93). Catalysed by tartrate dehydrogenase/decarboxylase / D-malate dehydrogenase: INP52_04900.
N-Acetyl-D-galactosamine <=> N-Acetyl-D-galactosamine 6-phosphate. N-Acetyl-D-galactosamine + Protein N(pi)-phospho-L-histidine <=> N-Acetyl-D-galactosamine 6-phosphate + Protein histidine (R08366, EC 2.7.1.-). Catalysed by N-acetylgalactosamine PTS system EIIC component: INP52_01810.
D-Galactosamine <=> D-Galactosamine 6-phosphate. D-Galactosamine + Protein N(pi)-phospho-L-histidine <=> D-Galactosamine 6-phosphate + Protein histidine (R08367, EC 2.7.1.-). Catalysed by galactosamine PTS system EIIB component: agaB (INP52_08275).
scyllo-Inositol <=> 2,4,6/3,5-Pentahydroxycyclohexanone. scyllo-Inositol + NADP+ <=> 2,4,6/3,5-Pentahydroxycyclohexanone + NADPH + H+ (R09954, EC 1.1.1.-). Catalysed by scyllo-inositol 2-dehydrogenase (NADP+): INP52_05740.
Linamarin <=> Acetone cyanohydrin. Linamarin + H2O <=> Acetone cyanohydrin + beta-D-Glucose (R10040, EC 3.2.1.21). Catalysed by beta-glucosidase: INP52_00295, INP52_01630, INP52_01640, INP52_02850.
Propan-2-ol <=> Acetone. Acetone + NADPH + H+ <=> Propan-2-ol + NADP+ (R01550, EC 1.1.1.80). Catalysed by isopropanol dehydrogenase (NADP+): INP52_07520.
Propane-1,2-diol <=> Hydroxyacetone. Propane-1,2-diol + NAD+ <=> Hydroxyacetone + NADH + H+ (R10717, EC 1.1.1.6). Catalysed by glycerol dehydrogenase: INP52_06975.
(S)-2-Aminobutanoate <=> 2-Oxobutanoate. (S)-2-Aminobutanoate + 2-Oxoglutarate <=> 2-Oxobutanoate + L-Glutamate (R10991, EC 2.6.1.42). Catalysed by branched-chain amino acid aminotransferase: INP52_02540.
Acyl-[acyl-carrier protein] <=> Acyl phosphate. Acyl-[acyl-carrier protein] + Orthophosphate <=> Acyl phosphate + Acyl-carrier protein (R12240, EC 2.3.1.274). Catalysed by phosphate acyltransferase: plsX (INP52_04305).
Daidzin <=> Daidzein. Daidzin + H2O <=> Daidzein + beta-D-Glucose (R13051, EC 3.2.1.21). Catalysed by beta-glucosidase: INP52_00295, INP52_01630, INP52_01640, INP52_02850.
Kaempferol <=> Dihydrokaempferol (R13068). Catalysed by flavone/flavonol reductase: INP52_07045.
Acyl-[acyl-carrier protein] + Malonyl-[acyl-carrier protein] <=> 3-Oxoacyl-[acyl-carrier protein] + CO2 + Acyl-carrier protein (R02768, EC 2.3.1.179). Catalysed by 3-oxoacyl-[acyl-carrier-protein] synthase II: fabF.

## Other genes on the map
atpB (INP52_00630): F0F1 ATP synthase subunit A [K02108]
atpF (INP52_00640): F-type H+-transporting ATPase subunit b [K02109]
atpE (INP52_00635): F-type H+-transporting ATPase subunit c [K02110]
INP52_00650: F0F1 ATP synthase subunit alpha [K02111; EC 7.1.2.2, 7.2.2.1]
atpD (INP52_00660): F0F1 ATP synthase subunit beta [K02112; EC 7.1.2.2, 7.2.2.1]
atpC (INP52_00665): F-type H+-transporting ATPase subunit epsilon [K02114]
atpG (INP52_00655): F-type H+-transporting ATPase subunit gamma [K02115]
nagB (INP52_09050): glucosamine-6-phosphate deaminase [K02564; EC 3.5.99.6]
INP52_02175: PBP1A family penicillin-binding protein [K05366; EC 2.4.99.28, 3.4.16.4]
mrdA (INP52_05440): penicillin-binding protein 2 [K05515; EC 3.4.16.4]
INP52_07815: D-alanyl-D-alanine carboxypeptidase [K07258; EC 3.4.16.4]
INP52_06545: penicillin-binding protein 2 [K08384]

## Modules complete in this genome
Valine/isoleucine biosynthesis, pyruvate => valine / 2-oxobutanoate => isoleucine (M00019)
Cysteine biosynthesis, serine => cysteine (M00021)
Ornithine biosynthesis, glutamate => ornithine (M00028)
beta-Oxidation, acyl-CoA synthesis (M00086)
Citrate cycle, first carbon oxidation, oxaloacetate => 2-oxoglutarate (M00010)
Glycolysis, core module involving three-carbon compounds (M00002)
Gluconeogenesis, oxaloacetate => fructose-6P (M00003)
PRPP biosynthesis, ribose-5P => PRPP (M00005)
Glycolysis (Embden-Meyerhof pathway), glucose => pyruvate (M00001)
NAD biosynthesis, aspartate => quinolinate => NAD (M00115)
Pentose phosphate pathway, non-oxidative phase, fructose-6P => ribose-5P (M00007)
Proline biosynthesis, glutamate => proline (M00015)
Threonine biosynthesis, aspartate => homoserine => threonine (M00018)
Coenzyme A biosynthesis, pantothenate => CoA (M00120)
UDP-Glc biosynthesis, Glc => UDP-Glc (M00549)
Galactose degradation, Leloir pathway, galactose => alpha-D-glucose-1P (M00632)
UDP-Gal biosynthesis, Gal => UDP-Gal (M00554)
Isoleucine biosynthesis, threonine => 2-oxobutanoate => isoleucine (M00570)
F-type ATPase, prokaryotes and chloroplasts (M00157)
Phosphate acetyltransferase-acetate kinase pathway, acetyl-CoA => acetate (M00579)
Leucine biosynthesis, 2-oxoisovalerate => 2-oxoisocaproate (M00432)
Fatty acid biosynthesis, elongation (M00083)
Pyruvate oxidation, pyruvate => acetyl-CoA (M00307)
Arginine biosynthesis, ornithine => arginine (M00844)
dTDP-L-Rha biosynthesis, Glc-1P => dTDP-L-Rha (M00793)
Glycogen biosynthesis, glucose-1P => glycogen/starch (M00854)
UDP-GlcNAc biosynthesis, prokaryotes, Fru-6P => UDP-GlcNAc (M00909)
Thiamine salvage pathway, HMP/HET => TMP (M00899)
UDP-MurNAc biosynthesis, Fru-6P => UDP-MurNAc (M00995)
UDP-Galf biosynthesis, UDP-Glc => UDP-Galf (M01004)

## Related pathways
Glycolysis / Gluconeogenesis; Citrate cycle (TCA cycle); Pentose phosphate pathway; Pentose and glucuronate interconversions; Fructose and mannose metabolism; Galactose metabolism; Ascorbate and aldarate metabolism; Fatty acid biosynthesis; Fatty acid degradation; Mycolic acid biosynthesis; Oxidative phosphorylation; Arginine biosynthesis; Purine metabolism; Pyrimidine metabolism; Alanine, aspartate and glutamate metabolism; Glycine, serine and threonine metabolism; Monobactam biosynthesis; Cysteine and methionine metabolism; Valine, leucine and isoleucine degradation; Valine, leucine and isoleucine biosynthesis; Lysine biosynthesis; Lysine degradation; Arginine and proline metabolism; Carbapenem biosynthesis; Histidine metabolism; Tyrosine metabolism; Phenylalanine metabolism; Benzoate degradation; Phenylalanine, tyrosine and tryptophan biosynthesis; Novobiocin biosynthesis; Taurine and hypotaurine metabolism; Selenocompound metabolism; Cyanoamino acid metabolism; D-Amino acid metabolism; Glutathione metabolism; Starch and sucrose metabolism; Amino sugar and nucleotide sugar metabolism; Streptomycin biosynthesis; Polyketide sugar unit biosynthesis; Acarbose and validamycin biosynthesis; O-Antigen nucleotide sugar biosynthesis; O-Antigen repeat unit biosynthesis; Exopolysaccharide biosynthesis; Peptidoglycan biosynthesis; Teichoic acid biosynthesis; Glycerolipid metabolism; Inositol phosphate metabolism; Glycerophospholipid metabolism; Pyruvate metabolism; Chloroalkane and chloroalkene degradation; Naphthalene degradation; Glyoxylate and dicarboxylate metabolism; Propanoate metabolism; Butanoate metabolism; C5-Branched dibasic acid metabolism; One carbon pool by folate; Methane metabolism; Carbon fixation by Calvin cycle; Other carbon fixation pathways; Thiamine metabolism; Riboflavin metabolism; Vitamin B6 metabolism; Nicotinate and nicotinamide metabolism; Pantothenate and CoA biosynthesis; Biotin metabolism; Folate biosynthesis; Porphyrin metabolism; Terpenoid backbone biosynthesis; Nitrogen metabolism; Sulfur metabolism; Degradation of flavonoids; Biosynthesis of various plant secondary metabolites
